ZS_bin_17_pep (JianfengLiu1/Biohydrogen_GEMs_iMeta): Glycolysis / Gluconeogenesis
Organism: an organism or community that the file does not name
23 reactions and 17 genes.
The model file names no subsystems; reactions are grouped by the subsystem or pathway that their identifiers have in BiGG, VMH, KEGG or MetaCyc, so a group may be only a fragment of its pathway.

reaction | equation | compartment | EC | gene rule | PMID
ENO: Enolase | D-Glycerate 2-phosphate ⇌ H2O + Phosphoenolpyruvate | cytosol | 4.2.1.11 | ZS_bin_17_GM000305 | -
PYK: Pyruvate kinase | ADP + H+ + Phosphoenolpyruvate → ATP + Pyruvate | cytosol | 2.7.1.40 | ZS_bin_17_GM000728 | -
LDH_L: L-lactate dehydrogenase | L-Lactate + NAD+ ⇌ H+ + NADH + Pyruvate | cytosol | 1.1.1.27 | - | -
PDH: Pyruvate dehydrogenase | CoA + NAD+ + Pyruvate → Acetyl-CoA + CO2 + NADH | cytosol | 1.2.1.51, 1.2.4.1, 1.8.1.4, 2.3.1.12 | ZS_bin_17_GM000924 | -
POR_syn: Pyruvate-ferredoxin oxidoreductase | CoA + 2 Oxidized ferredoxin + Pyruvate → Acetyl-CoA + CO2 + 2 Reduced ferredoxin + H+ | cytosol | 1.2.7.1, 1.2.7.11 | ZS_bin_17_GM001144 and ZS_bin_17_GM001473 | -
G6PI3: Glucose 6 phosphate isomerase | Beta D glucose 6 phosphate ⇌ D-Fructose 6-phosphate | cytosol | 5.3.1.9 | ZS_bin_17_GM001431 | -
F6PA: Fructose 6-phosphate aldolase | D-Fructose 6-phosphate ⇌ Dihydroxyacetone + Glyceraldehyde 3-phosphate | cytosol | 4.1.2 | - | -
FBA: Fructose-bisphosphate aldolase | D-Fructose 1,6-bisphosphate ⇌ Dihydroxyacetone phosphate + Glyceraldehyde 3-phosphate | cytosol | 4.1.2.13 | ZS_bin_17_GM000284 | -
TPI: Triose-phosphate isomerase | Dihydroxyacetone phosphate ⇌ Glyceraldehyde 3-phosphate | cytosol | 5.3.1.1 | ZS_bin_17_GM001286 or ZS_bin_17_GM001450 | -
GAPD: Glyceraldehyde-3-phosphate dehydrogenase | Glyceraldehyde 3-phosphate + NAD+ + Phosphate ⇌ 3-Phospho-D-glyceroyl phosphate + H+ + NADH | cytosol | 1.2.1.12, 1.2.1.59 | - | -
PGK: Phosphoglycerate kinase | 3-Phospho-D-glycerate + ATP ⇌ 3-Phospho-D-glyceroyl phosphate + ADP | cytosol | 2.7.2.3 | ZS_bin_17_GM001286 | -
PFK: Phosphofructokinase | ATP + D-Fructose 6-phosphate → ADP + D-Fructose 1,6-bisphosphate + H+ | cytosol | 2.7.1.11 | ZS_bin_17_GM001267 | -
FBP: Fructose-bisphosphatase | D-Fructose 1,6-bisphosphate + H2O → D-Fructose 6-phosphate + Phosphate | cytosol | 3.1.3.11 | ZS_bin_17_GM001048 | -
PGI: Glucose-6-phosphate isomerase | D-Glucose 6-phosphate ⇌ D-Fructose 6-phosphate | cytosol | 5.3.1.9 | ZS_bin_17_GM001431 | -
PGI1c: Glucose-6-phosphateisomerase,glycosome | Alpha-D-glucose 6 phosphate ⇌ D-Fructose 6-phosphate | cytosol | - | ZS_bin_17_GM001431 | -
PFK_ppi: Phosphofructokinase (ppi-dependent | D-Fructose 1,6-bisphosphate + H+ + Phosphate → D-Fructose 6-phosphate + Diphosphate | cytosol | 2.7.1.90 | ZS_bin_17_GM000893 | -
GALM1: Aldose 1-epimerase (glucose) | D-Glucose (glc__bD_c) ⇌ D-Glucose (glc__D_c) | cytosol | - | ZS_bin_17_GM000615 | -
GalMr_2 | Alpha D-glucose ⇌ D-Glucose | cytosol | - | - | -
GCCc: Glycine-cleavage complex | Dihydrolipolprotein H2S2X + NAD+ → H+ + Lipoylprotein S2X + NADH | cytosol | 1.8.1.4 | ZS_bin_17_GM000924 or (ZS_bin_17_GM000924 and ZS_bin_17_GM001317) | -
PGCM: Phosphoglucomutase | D-Glucose 1-phosphate ⇌ Alpha-D-glucose 6 phosphate | cytosol | 5.4.2.2, 5.4.2.5 | ZS_bin_17_GM001240 | -
PGM: Phosphoglycerate mutase | D-Glycerate 2-phosphate ⇌ 3-Phospho-D-glycerate | cytosol | 5.4.2.1, 5.4.2.11, 5.4.2.12 | ZS_bin_17_GM000606 | -
GLBRAN2: 1,4-alpha-glucan branching enzyme (glycogen -> bglycogen) | Glycogen C6H10O5 → Branching glycogen | cytosol | 2.4.1.18 | ZS_bin_17_GM001593 | -
GLDBRAN2: Glycogen debranching enzyme (bglycogen -> glycogen) | Branching glycogen → Glycogen C6H10O5 | cytosol | 2.4.1.18 | - | -

Genes: ZS_bin_17_GM000305, ZS_bin_17_GM000284, ZS_bin_17_GM001048, ZS_bin_17_GM001431, ZS_bin_17_GM000615, ZS_bin_17_GM000924, ZS_bin_17_GM001317, ZS_bin_17_GM001593, ZS_bin_17_GM001267, ZS_bin_17_GM000893, ZS_bin_17_GM001240, ZS_bin_17_GM001286, ZS_bin_17_GM000606, ZS_bin_17_GM001144, ZS_bin_17_GM001473, ZS_bin_17_GM000728, ZS_bin_17_GM001450